Peptide metabolism in Fusobacterium sp. 4_8
Subsystem of AGORA 1.03 Fusobacterium sp. 4_8, a genome-scale metabolic model of Fusobacterium sp. 4_8. It holds 18 reactions and 4 genes.

reaction | equation | compartment | EC | gene rule | PMID
ALAASP1c: Hydrolysis of L-alanyl-L-aspartate | L-alanyl-L-aspartate + H2O <-> L-alanine + L-aspartate(1-) | cytosol | - | (469607.5.peg.135 or 469607.5.peg.757) or 469607.5.peg.735 or 469607.5.peg.304 | -
ALAGLN1c: Hydrolysis of L-alanyl-L-glutamine | L-alanyl-L-glutamine + H2O <-> L-alanine + L-glutamine | cytosol | - | (469607.5.peg.135 or 469607.5.peg.757) or 469607.5.peg.735 or 469607.5.peg.304 | -
ALAGLU1c: Hydrolysis of L-alanyl-L-glutamate | L-alanyl-L-glutamate + H2O <-> L-alanine + L-glutamate(1-) | cytosol | - | (469607.5.peg.135 or 469607.5.peg.757) or 469607.5.peg.735 or 469607.5.peg.304 | -
ALAGLY1c: Hydrolysis of L-alanylglycine | L-alanylglycine + H2O <-> L-alanine + Glycine | cytosol | - | (469607.5.peg.135 or 469607.5.peg.757) or 469607.5.peg.735 or 469607.5.peg.304 | -
ALAHIS1c: Hydrolysis of L-alanyl-L-histidine | L-alanyl-L-histidine + H2O <-> L-alanine + L-histidine | cytosol | - | (469607.5.peg.135 or 469607.5.peg.757) or 469607.5.peg.735 or 469607.5.peg.304 | -
ALALEU1c: Hydrolysis of L-alanyl-L-leucine | L-alanyl-L-leucine + H2O <-> L-alanine + L-leucine | cytosol | - | (469607.5.peg.135 or 469607.5.peg.757) or 469607.5.peg.735 or 469607.5.peg.304 | -
ALATHR1c: Hydrolysis of L-alanyl-L-threonine | L-alanyl-L-threonine + H2O <-> L-alanine + L-threonine | cytosol | - | (469607.5.peg.135 or 469607.5.peg.757) or 469607.5.peg.735 or 469607.5.peg.304 | -
METALA1c: Hydrolysis of L-methionyl-L-alanine | H2O + L-methionyl-L-alanine <-> L-alanine + L-methionine | cytosol | - | 469607.5.peg.735 or 469607.5.peg.304 or (469607.5.peg.135 or 469607.5.peg.757) | -
GLYMET1c: Hydrolysis of Glycyl-L-methionine | Glycyl-L-methionine + H2O <-> Glycine + L-methionine | cytosol | - | (469607.5.peg.135 or 469607.5.peg.757) or 469607.5.peg.735 or 469607.5.peg.304 | -
GLYASN1c: Hydrolysis of Glycyl-L-asparagine | Glycyl-L-asparagine + H2O <-> L-asparagine + Glycine | cytosol | - | (469607.5.peg.135 or 469607.5.peg.757) or 469607.5.peg.735 or 469607.5.peg.304 | -
GLYASP1c: Hydrolysis of Glycyl-L-aspartate | Glycyl-L-aspartate + H2O <-> L-aspartate(1-) + Glycine | cytosol | - | (469607.5.peg.135 or 469607.5.peg.757) or 469607.5.peg.735 or 469607.5.peg.304 | -
GLYGLN1c: Hydrolysis of Glycyl-L-glutamine | Glycyl-L-glutamine + H2O <-> L-glutamine + Glycine | cytosol | - | (469607.5.peg.135 or 469607.5.peg.757) or 469607.5.peg.735 or 469607.5.peg.304 | -
GLYGLU1c: Hydrolysis of Glycyl-L-glutamate | Glycyl-L-glutamate + H2O <-> L-glutamate(1-) + Glycine | cytosol | - | (469607.5.peg.135 or 469607.5.peg.757) or 469607.5.peg.735 or 469607.5.peg.304 | -
GLYLEUHYDROc: Hydrolysis of Glycylleucine | Glycylleucine + H2O <-> Glycine + L-leucine | cytosol | 3.4.11.2 | (469607.5.peg.135 or 469607.5.peg.757) or 469607.5.peg.735 or 469607.5.peg.304 | -
GLYPHEHYc: Hydrolysis of Glycylphenylalanine | Glycylphenylalanine + H2O <-> Glycine + L-phenylalanine | cytosol | 3.4.11.2, 3.4.13 | (469607.5.peg.135 or 469607.5.peg.757) or 469607.5.peg.735 or 469607.5.peg.304 | -
GLYPROPRO1c: Hydrolysis of Prolylglycine | Glycylproline + H2O <-> Glycine + L-proline | cytosol | 3.4.13.18 | (469607.5.peg.135 or 469607.5.peg.757) or 469607.5.peg.735 or 469607.5.peg.304 | -
GLYTYR1c: Hydrolysis of Glycyl-L-tyrosine | Glycyl-L-tyrosine + H2O <-> Glycine + L-tyrosine | cytosol | - | (469607.5.peg.135 or 469607.5.peg.757) or 469607.5.peg.735 or 469607.5.peg.304 | -
AMPTASEGC: Gly-Cys aminopeptidase | Gly-Cys + H2O -> L-cysteine + Glycine | cytosol | - | (469607.5.peg.135 or 469607.5.peg.757) or 469607.5.peg.735 or 469607.5.peg.304 | -

Genes: 469607.5.peg.135, 469607.5.peg.757, 469607.5.peg.735, 469607.5.peg.304